One subsystem of AGORA2 Escherichia coli KTE50, a genome-scale metabolic model of Escherichia coli KTE50, version 2.01: 1150 reactions (part 5 of 5).

932. SKF 104557 Carbamyl Glucuronide diffusion extracellular to periplasm
   SKF 104557 Carbamyl Glucuronide [extracellular space] ⇌ SKF 104557 Carbamyl Glucuronide [periplasm]

933. Glucuronate transport in via proton symport SKF 104557 Carbamyl Glucuronide, periplasmatic
   H+ [periplasm] + SKF 104557 Carbamyl Glucuronide [periplasm] → H+ [cytosol] + SKF 104557 Carbamyl Glucuronide [cytosol]

934. beta-glucuronidase reaction product export SKF 104557  (N-Despropyl Ropinirole), periplasmatic
   SKF 104557 (N-Despropyl Ropinirole) [cytosol] → SKF 104557 (N-Despropyl Ropinirole) [periplasm]

935. SKF 104557  (N-Despropyl Ropinirole) diffusion extracellular to periplasm
   SKF 104557 (N-Despropyl Ropinirole) [extracellular space] ⇌ SKF 104557 (N-Despropyl Ropinirole) [periplasm]

936. SKF 96990 Glucuronide diffusion extracellular to periplasm
   SKF 96990 Glucuronide [extracellular space] ⇌ SKF 96990 Glucuronide [periplasm]

937. Glucuronate transport in via proton symport SKF 96990 Glucuronide, periplasmatic
   H+ [periplasm] + SKF 96990 Glucuronide [periplasm] → H+ [cytosol] + SKF 96990 Glucuronide [cytosol]

938. beta-glucuronidase reaction product export SKF 96990, periplasmatic
   SKF 96990 [cytosol] → SKF 96990 [periplasm]

939. SKF 96990 diffusion extracellular to periplasm
   SKF 96990 [extracellular space] ⇌ SKF 96990 [periplasm]

940. SKF 89124 Glucuronide diffusion extracellular to periplasm
   SKF 89124 Glucuronide [extracellular space] ⇌ SKF 89124 Glucuronide [periplasm]

941. Glucuronate transport in via proton symport SKF 89124 Glucuronide, periplasmatic
   H+ [periplasm] + SKF 89124 Glucuronide [periplasm] → H+ [cytosol] + SKF 89124 Glucuronide [cytosol]

942. beta-glucuronidase reaction product export Hydroxy Ropinirole, periplasmatic
   Hydroxy Ropinirole [cytosol] → Hydroxy Ropinirole [periplasm]

943. Hydroxy Ropinirole diffusion extracellular to periplasm
   Hydroxy Ropinirole [extracellular space] ⇌ Hydroxy Ropinirole [periplasm]

944. rosuvastatin-glucuronide diffusion extracellular to periplasm
   rosuvastatin-glucuronide [extracellular space] ⇌ rosuvastatin-glucuronide [periplasm]

945. Glucuronate transport in via proton symport rosuvastatin-glucuronide, periplasmatic
   H+ [periplasm] + rosuvastatin-glucuronide [periplasm] → H+ [cytosol] + rosuvastatin-glucuronide [cytosol]

946. beta-glucuronidase reaction product export rosuvastatin, periplasmatic
   rosuvastatin [cytosol] → rosuvastatin [periplasm]

947. rosuvastatin diffusion extracellular to periplasm
   rosuvastatin [extracellular space] ⇌ rosuvastatin [periplasm]

948. R-6-Hydroxywarfarin Glucuronate diffusion extracellular to periplasm
   R-6-Hydroxywarfarin Glucuronate [extracellular space] ⇌ R-6-Hydroxywarfarin Glucuronate [periplasm]

949. Glucuronate transport in via proton symport R-6-Hydroxywarfarin Glucuronate, periplasmatic
   R-6-Hydroxywarfarin Glucuronate [periplasm] + H+ [periplasm] → R-6-Hydroxywarfarin Glucuronate [cytosol] + H+ [cytosol]

950. beta-glucuronidase reaction product export R-6-Hydroxywarfarin, periplasmatic
   R-6-Hydroxywarfarin [cytosol] → R-6-Hydroxywarfarin [periplasm]

951. R-6-Hydroxywarfarin diffusion extracellular to periplasm
   R-6-Hydroxywarfarin [extracellular space] ⇌ R-6-Hydroxywarfarin [periplasm]

952. R-7-Hydroxy Warfarin Glucuronate diffusion extracellular to periplasm
   R-7-Hydroxy Warfarin Glucuronate [extracellular space] ⇌ R-7-Hydroxy Warfarin Glucuronate [periplasm]

953. Glucuronate transport in via proton symport R-7-Hydroxy Warfarin Glucuronate, periplasmatic
   R-7-Hydroxy Warfarin Glucuronate [periplasm] + H+ [periplasm] → R-7-Hydroxy Warfarin Glucuronate [cytosol] + H+ [cytosol]

954. beta-glucuronidase reaction product export R-7-Hydroxywarfarin, periplasmatic
   R-7-Hydroxywarfarin [cytosol] → R-7-Hydroxywarfarin [periplasm]

955. R-7-Hydroxywarfarin diffusion extracellular to periplasm
   R-7-Hydroxywarfarin [extracellular space] ⇌ R-7-Hydroxywarfarin [periplasm]

956. R-8-Hydroxywarfarin Glucuronate diffusion extracellular to periplasm
   R-8-Hydroxywarfarin Glucuronate [extracellular space] ⇌ R-8-Hydroxywarfarin Glucuronate [periplasm]

957. Glucuronate transport in via proton symport R-8-Hydroxywarfarin Glucuronate, periplasmatic
   R-8-Hydroxywarfarin Glucuronate [periplasm] + H+ [periplasm] → R-8-Hydroxywarfarin Glucuronate [cytosol] + H+ [cytosol]

958. beta-glucuronidase reaction product export R-8-Hydroxywarfarin, periplasmatic
   R-8-Hydroxywarfarin [cytosol] → R-8-Hydroxywarfarin [periplasm]

959. R-8-Hydroxywarfarin diffusion extracellular to periplasm
   R-8-Hydroxywarfarin [extracellular space] ⇌ R-8-Hydroxywarfarin [periplasm]

960. Salicin diffusion extracellular to periplasm
   Salicin [extracellular space] ⇌ Salicin [periplasm]

961. salicin transport via PEP:Pyr PTS, periplasmatic
   Phosphoenolpyruvate [cytosol] + Salicin [periplasm] → Pyruvate [cytosol] + Salicin 6-phosphate [cytosol]

962. D-glucitol diffusion extracellular to periplasm
   D-glucitol [extracellular space] ⇌ D-glucitol [periplasm]

963. D sorbitol transport via PEPPyr PTS, periplasmatic
   Phosphoenolpyruvate [cytosol] + D-glucitol [periplasm] → Pyruvate [cytosol] + D-Sorbitol 6-phosphate [cytosol]

964. beta-glucuronidase reaction product export Sb-611855 (Intermediate Of M3), periplasmatic
   Sb-611855 (Intermediate Of M3) [cytosol] → Sb-611855 (Intermediate Of M3) [periplasm]

965. Sb-611855 (Intermediate Of M3) diffusion extracellular to periplasm
   Sb-611855 (Intermediate Of M3) [extracellular space] ⇌ Sb-611855 (Intermediate Of M3) [periplasm]

966. beta-glucuronidase reaction product export Sb_Y (Intermediate Of M4), periplasmatic
   Sb_Y (Intermediate Of M4) [cytosol] → Sb_Y (Intermediate Of M4) [periplasm]

967. Sb_Y (Intermediate Of M4) diffusion extracellular to periplasm
   Sb_Y (Intermediate Of M4) [extracellular space] ⇌ Sb_Y (Intermediate Of M4) [periplasm]

968. SCH 488128 diffusion extracellular to periplasm
   SCH 488128 [extracellular space] ⇌ SCH 488128 [periplasm]

969. Glucuronate transport in via proton symport SCH 488128, periplasmatic
   H+ [periplasm] + SCH 488128 [periplasm] → H+ [cytosol] + SCH 488128 [cytosol]

970. SCH 57871 Glucuronide diffusion extracellular to periplasm
   SCH 57871 Glucuronide [extracellular space] ⇌ SCH 57871 Glucuronide [periplasm]

971. Glucuronate transport in via proton symport SCH 57871 Glucuronide, periplasmatic
   H+ [periplasm] + SCH 57871 Glucuronide [periplasm] → H+ [cytosol] + SCH 57871 Glucuronide [cytosol]

972. beta-glucuronidase reaction product export SCH 57871, periplasmatic
   SCH 57871 [cytosol] → SCH 57871 [periplasm]

973. SCH 57871 diffusion extracellular to periplasm
   SCH 57871 [extracellular space] ⇌ SCH 57871 [periplasm]

974. selenite diffusion extracellular to periplasm
   selenite [extracellular space] ⇌ selenite [periplasm]

975. selenate diffusion extracellular to periplasm
   selenate [extracellular space] ⇌ selenate [periplasm]

976. D-serine diffusion extracellular to periplasm
   D-serine [extracellular space] ⇌ D-serine [periplasm]

977. d_Serine transport via proton symport, periplasmatic
   H+ [periplasm] + D-serine [periplasm] ⇌ H+ [cytosol] + D-serine [cytosol]

978. L-serine diffusion extracellular to periplasm
   L-serine [extracellular space] ⇌ L-serine [periplasm]

979. Major Facilitator (Mfs) Tcdb:2.A.18.8.1, periplasmatic
   H+ [periplasm] + L-serine [periplasm] → H+ [cytosol] + L-serine [cytosol]

980. Major Facilitator (Mfs) Tcdb:2.A.1.44.1, periplasmatic
   L-serine [periplasm] ⇌ L-serine [cytosol]

981. Nw 1689 Acyl Glucuronide diffusion extracellular to periplasm
   Nw 1689 Acyl Glucuronide [extracellular space] ⇌ Nw 1689 Acyl Glucuronide [periplasm]

982. Glucuronate transport in via proton symport Nw 1689 Acyl Glucuronide, periplasmatic
   H+ [periplasm] + Nw 1689 Acyl Glucuronide [periplasm] → H+ [cytosol] + Nw 1689 Acyl Glucuronide [cytosol]

983. beta-glucuronidase reaction product export Nw 1689 (N-Dealkylated Safinamide), periplasmatic
   Nw 1689 (N-Dealkylated Safinamide) [cytosol] → Nw 1689 (N-Dealkylated Safinamide) [periplasm]

984. Nw 1689 (N-Dealkylated Safinamide) diffusion extracellular to periplasm
   Nw 1689 (N-Dealkylated Safinamide) [extracellular space] ⇌ Nw 1689 (N-Dealkylated Safinamide) [periplasm]

985. Sulfathiazole Glucuronide diffusion extracellular to periplasm
   Sulfathiazole Glucuronide [extracellular space] ⇌ Sulfathiazole Glucuronide [periplasm]

986. Glucuronate transport in via proton symport Sulfathiazole Glucuronide, periplasmatic
   H+ [periplasm] + Sulfathiazole Glucuronide [periplasm] → H+ [cytosol] + Sulfathiazole Glucuronide [cytosol]

987. beta-glucuronidase reaction product export Sulfathiazole, periplasmatic
   Sulfathiazole [cytosol] → Sulfathiazole [periplasm]

988. Sulfathiazole diffusion extracellular to periplasm
   Sulfathiazole [extracellular space] ⇌ Sulfathiazole [periplasm]

989. Siroheme diffusion extracellular to periplasm
   Siroheme [extracellular space] ⇌ Siroheme [periplasm]

990. Siroheme transport via ABC system, periplasmatic
   ATP [cytosol] + H2O [cytosol] + Siroheme [periplasm] → ADP [cytosol] + H+ [cytosol] + phosphate [cytosol] + Siroheme [cytosol]

991. simvastatin-acyl-glucuronide diffusion extracellular to periplasm
   simvastatin-acyl-glucuronide [extracellular space] ⇌ simvastatin-acyl-glucuronide [periplasm]

992. Glucuronate transport in via proton symport simvastatin-acyl-glucuronide, periplasmatic
   H+ [periplasm] + simvastatin-acyl-glucuronide [periplasm] → H+ [cytosol] + simvastatin-acyl-glucuronide [cytosol]

993. 2-Sulfamoylacetylphenol Glucuronide diffusion extracellular to periplasm
   2-Sulfamoylacetylphenol Glucuronide [extracellular space] ⇌ 2-Sulfamoylacetylphenol Glucuronide [periplasm]

994. Glucuronate transport in via proton symport 2-Sulfamoylacetylphenol Glucuronide, periplasmatic
   H+ [periplasm] + 2-Sulfamoylacetylphenol Glucuronide [periplasm] → H+ [cytosol] + 2-Sulfamoylacetylphenol Glucuronide [cytosol]

995. beta-glucuronidase reaction product export 2-Sulfamoylacetylphenol, periplasmatic
   2-Sulfamoylacetylphenol [cytosol] → 2-Sulfamoylacetylphenol [periplasm]

996. 2-Sulfamoylacetylphenol diffusion extracellular to periplasm
   2-Sulfamoylacetylphenol [extracellular space] ⇌ 2-Sulfamoylacetylphenol [periplasm]

997. beta-glucuronidase reaction product export simvastatin dihydroxy acid form, periplasmatic
   simvastatin dihydroxy acid form [cytosol] → simvastatin dihydroxy acid form [periplasm]

998. simvastatin dihydroxy acid form diffusion extracellular to periplasm
   simvastatin dihydroxy acid form [extracellular space] ⇌ simvastatin dihydroxy acid form [periplasm]

999. SN38 glucuronide diffusion extracellular to periplasm
   SN38 glucuronide [extracellular space] ⇌ SN38 glucuronide [periplasm]

1000. Glucuronate transport in via proton symport SN38 glucuronide, periplasmatic
   H+ [periplasm] + SN38 glucuronide [periplasm] → H+ [cytosol] + SN38 glucuronide [cytosol]

1001. beta-glucuronidase reaction product export SN-38 (active metabolite of irinotecan), periplasmatic
   SN-38 [cytosol] → SN-38 [periplasm]

1002. SN-38 diffusion extracellular to periplasm
   SN-38 [extracellular space] ⇌ SN-38 [periplasm]

1003. sulfate diffusion extracellular to periplasm
   sulfate [extracellular space] ⇌ sulfate [periplasm]

1004. sulfate transport in via proton symport, periplasmatic
   H+ [periplasm] + sulfate [periplasm] ⇌ H+ [cytosol] + sulfate [cytosol]

1005. sulfate transport via ABC system, periplasmatic, EC 3.6.3.25
   ATP [cytosol] + H2O [cytosol] + sulfate [periplasm] → ADP [cytosol] + H+ [cytosol] + phosphate [cytosol] + sulfate [cytosol]

1006. Spermidine diffusion extracellular to periplasm
   Spermidine [extracellular space] ⇌ Spermidine [periplasm]

1007. spermidine transport via ABC system, periplasmatic, EC 3.6.3.31
   ATP [cytosol] + H2O [cytosol] + Spermidine [periplasm] → ADP [cytosol] + H+ [cytosol] + phosphate [cytosol] + Spermidine [cytosol]

1008. Sulfinpyrazone Glucuronide diffusion extracellular to periplasm
   Sulfinpyrazone Glucuronide [extracellular space] ⇌ Sulfinpyrazone Glucuronide [periplasm]

1009. Glucuronate transport in via proton symport Sulfinpyrazone Glucuronide, periplasmatic
   H+ [periplasm] + Sulfinpyrazone Glucuronide [periplasm] → H+ [cytosol] + Sulfinpyrazone Glucuronide [cytosol]

1010. Sulfinpyrazone Sulfone Glucuronide diffusion extracellular to periplasm
   Sulfinpyrazone Sulfone Glucuronide [extracellular space] ⇌ Sulfinpyrazone Sulfone Glucuronide [periplasm]

1011. Glucuronate transport in via proton symport Sulfinpyrazone Sulfone Glucuronide, periplasmatic
   H+ [periplasm] + Sulfinpyrazone Sulfone Glucuronide [periplasm] → H+ [cytosol] + Sulfinpyrazone Sulfone Glucuronide [cytosol]

1012. beta-glucuronidase reaction product export Sulfinpyrazone Sulfone, periplasmatic
   Sulfinpyrazone Sulfone [cytosol] → Sulfinpyrazone Sulfone [periplasm]

1013. Sulfinpyrazone Sulfone diffusion extracellular to periplasm
   Sulfinpyrazone Sulfone [extracellular space] ⇌ Sulfinpyrazone Sulfone [periplasm]

1014. beta-glucuronidase reaction product export Sulfinpyrazone, periplasmatic
   Sulfinpyrazone [cytosol] → Sulfinpyrazone [periplasm]

1015. Sulfinpyrazone diffusion extracellular to periplasm
   Sulfinpyrazone [extracellular space] ⇌ Sulfinpyrazone [periplasm]

1016. Sitagliptin M3 (Ether Glucuronide Conjugate Of A Hydroxylated Derivative) diffusion extracellular to periplasm
   Sitagliptin M3 (Ether Glucuronide Conjugate Of A Hydroxylated Derivative) [extracellular space] ⇌ Sitagliptin M3 (Ether Glucuronide Conjugate Of A Hydroxylated Derivative) [periplasm]

1017. Glucuronate transport in via proton symport Sitagliptin M3 (Ether Glucuronide Conjugate Of A Hydroxylated Derivative), periplasm... <Preview truncated at 128 characters>
   H+ [periplasm] + Sitagliptin M3 (Ether Glucuronide Conjugate Of A Hydroxylated Derivative) [periplasm] → H+ [cytosol] + Sitagliptin M3 (Ether Glucuronide Conjugate Of A Hydroxylated Derivative) [cytosol]

1018. Sitagliptin M4 (N-Carbomyl Glucuronide Conjugate) diffusion extracellular to periplasm
   Sitagliptin M4 (N-Carbomyl Glucuronide Conjugate) [extracellular space] ⇌ Sitagliptin M4 (N-Carbomyl Glucuronide Conjugate) [periplasm]

1019. Glucuronate transport in via proton symport Sitagliptin M4 (N-Carbomyl Glucuronide Conjugate), periplasmatic
   H+ [periplasm] + Sitagliptin M4 (N-Carbomyl Glucuronide Conjugate) [periplasm] → H+ [cytosol] + Sitagliptin M4 (N-Carbomyl Glucuronide Conjugate) [cytosol]

1020. beta-glucuronidase reaction product export Sitagliptin, periplasmatic
   Sitagliptin [cytosol] → Sitagliptin [periplasm]

1021. Sitagliptin diffusion extracellular to periplasm
   Sitagliptin [extracellular space] ⇌ Sitagliptin [periplasm]

1022. Sucrose diffusion extracellular to periplasm
   Sucrose [extracellular space] ⇌ Sucrose [periplasm]

1023. sucrose transport via PEP:Pyr PTS, periplasmatic
   Phosphoenolpyruvate [cytosol] + Sucrose [periplasm] → Pyruvate [cytosol] + Sucrose 6-phosphate [cytosol]

1024. sulfoacetate diffusion extracellular to periplasm
   sulfoacetate [extracellular space] ⇌ sulfoacetate [periplasm]

1025. sulfoacetate transport via ABC system, periplasmatic
   ATP [cytosol] + H2O [cytosol] + sulfoacetate [periplasm] → ADP [cytosol] + H+ [cytosol] + phosphate [cytosol] + sulfoacetate [cytosol]

1026. S-4-Hydroxywarfarin Glucuronate diffusion extracellular to periplasm
   S-4-Hydroxywarfarin Glucuronate [extracellular space] ⇌ S-4-Hydroxywarfarin Glucuronate [periplasm]

1027. Glucuronate transport in via proton symport S-4-Hydroxywarfarin Glucuronate, periplasmatic
   S-4-Hydroxywarfarin Glucuronate [periplasm] + H+ [periplasm] → S-4-Hydroxywarfarin Glucuronate [cytosol] + H+ [cytosol]

1028. beta-glucuronidase reaction product export S-4-Hydroxywarfarin, periplasmatic
   S-4-Hydroxywarfarin [cytosol] → S-4-Hydroxywarfarin [periplasm]

1029. S-4-Hydroxywarfarin diffusion extracellular to periplasm
   S-4-Hydroxywarfarin [extracellular space] ⇌ S-4-Hydroxywarfarin [periplasm]

1030. S-6-Hydroxywarfarin Glucuronate diffusion extracellular to periplasm
   S-6-Hydroxywarfarin Glucuronate [extracellular space] ⇌ S-6-Hydroxywarfarin Glucuronate [periplasm]

1031. Glucuronate transport in via proton symport S-6-Hydroxywarfarin Glucuronate, periplasmatic
   S-6-Hydroxywarfarin Glucuronate [periplasm] + H+ [periplasm] → S-6-Hydroxywarfarin Glucuronate [cytosol] + H+ [cytosol]

1032. beta-glucuronidase reaction product export S-6-Hydroxywarfarin, periplasmatic
   S-6-Hydroxywarfarin [cytosol] → S-6-Hydroxywarfarin [periplasm]

1033. S-6-Hydroxywarfarin diffusion extracellular to periplasm
   S-6-Hydroxywarfarin [extracellular space] ⇌ S-6-Hydroxywarfarin [periplasm]

1034. D-Tagaturonate diffusion extracellular to periplasm
   D-Tagaturonate [extracellular space] ⇌ D-Tagaturonate [periplasm]

1035. D-Tagaturonate transport via ABC system, periplasmatic
   ATP [cytosol] + H2O [cytosol] + D-Tagaturonate [periplasm] → ADP [cytosol] + H+ [cytosol] + phosphate [cytosol] + D-Tagaturonate [cytosol]

1036. N-(2-Methyl-3-Chlorophenyl)-Anthranilic Acid diffusion extracellular to periplasm
   N-(2-Methyl-3-Chlorophenyl)-Anthranilic Acid [extracellular space] ⇌ N-(2-Methyl-3-Chlorophenyl)-Anthranilic Acid [periplasm]

1037. Glucuronate transport in via proton symport N-(2-Methyl-3-Chlorophenyl)-Anthranilic Acid, periplasmatic
   H+ [periplasm] + N-(2-Methyl-3-Chlorophenyl)-Anthranilic Acid [periplasm] → H+ [cytosol] + N-(2-Methyl-3-Chlorophenyl)-Anthranilic Acid [cytosol]

1038. Taurine diffusion extracellular to periplasm
   Taurine [extracellular space] ⇌ Taurine [periplasm]

1039. taurine transport via ABC system, periplasmatic, EC 3.6.3.36
   ATP [cytosol] + H2O [cytosol] + Taurine [periplasm] → ADP [cytosol] + H+ [cytosol] + phosphate [cytosol] + Taurine [cytosol]

1040. Taurocholate diffusion extracellular to periplasm
   taurocholate [extracellular space] ⇌ taurocholate [periplasm]

1041. taurochenodeoxycholate diffusion extracellular to periplasm
   taurochenodeoxycholate [extracellular space] ⇌ taurochenodeoxycholate [periplasm]

1042. Taurodeoxycholic acid diffusion extracellular to periplasm
   Taurodeoxycholic acid [extracellular space] ⇌ Taurodeoxycholic acid [periplasm]

1043. Troglitazone Glucuronide diffusion extracellular to periplasm
   Troglitazone Glucuronide [extracellular space] ⇌ Troglitazone Glucuronide [periplasm]

1044. Glucuronate transport in via proton symport Troglitazone Glucuronide, periplasmatic
   H+ [periplasm] + Troglitazone Glucuronide [periplasm] → H+ [cytosol] + Troglitazone Glucuronide [cytosol]

1045. beta-glucuronidase reaction product export Troglitazone, periplasmatic
   Troglitazone [cytosol] → Troglitazone [periplasm]

1046. Troglitazone diffusion extracellular to periplasm
   Troglitazone [extracellular space] ⇌ Troglitazone [periplasm]

1047. Tetrahydrofolate secretion, periplasmatic
   5,6,7,8-Tetrahydrofolate [cytosol] → 5,6,7,8-Tetrahydrofolate [periplasm]

1048. 5,6,7,8-Tetrahydrofolate diffusion extracellular to periplasm
   5,6,7,8-Tetrahydrofolate [extracellular space] ⇌ 5,6,7,8-Tetrahydrofolate [periplasm]

1049. Thiamin diffusion extracellular to periplasm
   Thiamin [extracellular space] ⇌ Thiamin [periplasm]

1050. thiamine transport via ABC system, periplasmatic
   ATP [cytosol] + H2O [cytosol] + Thiamin [periplasm] → ADP [cytosol] + H+ [cytosol] + phosphate [cytosol] + Thiamin [cytosol]

1051. Thiamine export via diffusion, periplasmatic
   Thiamin [cytosol] → Thiamin [periplasm]

1052. L-threonine diffusion extracellular to periplasm
   L-threonine [extracellular space] ⇌ L-threonine [periplasm]

1053. L-threonine reversible transport via proton symport, periplasmatic
   H+ [periplasm] + L-threonine [periplasm] ⇌ H+ [cytosol] + L-threonine [cytosol]

1054. beta-glucuronidase reaction product export thiomethyl-sulphoxide-conjugate-acetaminophen, periplasmatic
   thiomethyl-sulphoxide-conjugate-acetaminophen [cytosol] → thiomethyl-sulphoxide-conjugate-acetaminophen [periplasm]

1055. thiomethyl-sulphoxide-conjugate-acetaminophen diffusion extracellular to periplasm
   thiomethyl-sulphoxide-conjugate-acetaminophen [extracellular space] ⇌ thiomethyl-sulphoxide-conjugate-acetaminophen [periplasm]

1056. Thymidine diffusion extracellular to periplasm
   Thymidine [extracellular space] ⇌ Thymidine [periplasm]

1057. Thymidine Transport in via Proton Symport Reversible, periplasmatic
   H+ [periplasm] + Thymidine [periplasm] ⇌ H+ [cytosol] + Thymidine [cytosol]

1058. Thymidine Transport in via Sodium Symport, periplasmatic
   Sodium [periplasm] + Thymidine [periplasm] → Sodium [cytosol] + Thymidine [cytosol]

1059. beta-glucuronidase reaction product export Tolfenamic Acid 1A, periplasmatic
   Tolfenamic Acid 1A [cytosol] → Tolfenamic Acid 1A [periplasm]

1060. Tolfenamic Acid 1A diffusion extracellular to periplasm
   Tolfenamic Acid 1A [extracellular space] ⇌ Tolfenamic Acid 1A [periplasm]

1061. beta-glucuronidase reaction product export Tolfenamic Acid 1B, periplasmatic
   Tolfenamic Acid 1B [cytosol] → Tolfenamic Acid 1B [periplasm]

1062. Tolfenamic Acid 1B diffusion extracellular to periplasm
   Tolfenamic Acid 1B [extracellular space] ⇌ Tolfenamic Acid 1B [periplasm]

1063. beta-glucuronidase reaction product export Tolfenamic Acid 1X, periplasmatic
   Tolfenamic Acid 1X [cytosol] → Tolfenamic Acid 1X [periplasm]

1064. Tolfenamic Acid 1X diffusion extracellular to periplasm
   Tolfenamic Acid 1X [extracellular space] ⇌ Tolfenamic Acid 1X [periplasm]

1065. beta-glucuronidase reaction product export Tolfenamic Acid 2A, periplasmatic
   Tolfenamic Acid 2A [cytosol] → Tolfenamic Acid 2A [periplasm]

1066. Tolfenamic Acid 2A diffusion extracellular to periplasm
   Tolfenamic Acid 2A [extracellular space] ⇌ Tolfenamic Acid 2A [periplasm]

1067. beta-glucuronidase reaction product export Tolfenamic Acid 2, periplasmatic
   Tolfenamic Acid 2 [cytosol] → Tolfenamic Acid 2 [periplasm]

1068. Tolfenamic Acid 2 diffusion extracellular to periplasm
   Tolfenamic Acid 2 [extracellular space] ⇌ Tolfenamic Acid 2 [periplasm]

1069. beta-glucuronidase reaction product export Tolfenamic Acid 3, periplasmatic
   Tolfenamic Acid 3 [cytosol] → Tolfenamic Acid 3 [periplasm]

1070. Tolfenamic Acid 3 diffusion extracellular to periplasm
   Tolfenamic Acid 3 [extracellular space] ⇌ Tolfenamic Acid 3 [periplasm]

1071. beta-glucuronidase reaction product export Tolfenamic Acid 4, periplasmatic
   Tolfenamic Acid 4 [cytosol] → Tolfenamic Acid 4 [periplasm]

1072. Tolfenamic Acid 4 diffusion extracellular to periplasm
   Tolfenamic Acid 4 [extracellular space] ⇌ Tolfenamic Acid 4 [periplasm]

1073. N-(2-Hydroxymethyl-3-Chlorophenyl)-Anthranilic Acid  diffusion extracellular to periplasm
   N-(2-Hydroxymethyl-3-Chlorophenyl)-Anthranilic Acid [extracellular space] ⇌ N-(2-Hydroxymethyl-3-Chlorophenyl)-Anthranilic Acid [periplasm]

1074. Glucuronate transport in via proton symport N-(2-Hydroxymethyl-3-Chlorophenyl)-Anthranilic Acid, periplasmatic
   H+ [periplasm] + N-(2-Hydroxymethyl-3-Chlorophenyl)-Anthranilic Acid [periplasm] → H+ [cytosol] + N-(2-Hydroxymethyl-3-Chlorophenyl)-Anthranilic Acid [cytosol]

1075. N-(2-Hydroxymethyl-3-Chloro-4-Hydroxyphenyl)-Anthranilic Acid  diffusion extracellular to periplasm
   N-(2-Hydroxymethyl-3-Chloro-4-Hydroxyphenyl)-Anthranilic Acid [extracellular space] ⇌ N-(2-Hydroxymethyl-3-Chloro-4-Hydroxyphenyl)-Anthranilic Acid [periplasm]

1076. Glucuronate transport in via proton symport N-(2-Hydroxymethyl-3-Chloro-4-Hydroxyphenyl)-Anthranilic Acid, periplasmatic
   H+ [periplasm] + N-(2-Hydroxymethyl-3-Chloro-4-Hydroxyphenyl)-Anthranilic Acid [periplasm] → H+ [cytosol] + N-(2-Hydroxymethyl-3-Chloro-4-Hydroxyphenyl)-Anthranilic Acid [cytosol]

1077. N-(2-Formyl-3-Chlorophenyl) Anthranilic Acid  diffusion extracellular to periplasm
   N-(2-Formyl-3-Chlorophenyl) Anthranilic Acid [extracellular space] ⇌ N-(2-Formyl-3-Chlorophenyl) Anthranilic Acid [periplasm]

1078. Glucuronate transport in via proton symport N-(2-Formyl-3-Chlorophenyl) Anthranilic Acid, periplasmatic
   H+ [periplasm] + N-(2-Formyl-3-Chlorophenyl) Anthranilic Acid [periplasm] → H+ [cytosol] + N-(2-Formyl-3-Chlorophenyl) Anthranilic Acid [cytosol]

1079. Tolfenamic Acid M4A diffusion extracellular to periplasm
   Tolfenamic Acid M4A [extracellular space] ⇌ Tolfenamic Acid M4A [periplasm]

1080. Glucuronate transport in via proton symport Tolfenamic Acid M4A, periplasmatic
   H+ [periplasm] + Tolfenamic Acid M4A [periplasm] → H+ [cytosol] + Tolfenamic Acid M4A [cytosol]

1081. N-(2-Methyl-3- Chloro-4-Hydroxyphenyl)-Anthranilic Acid  diffusion extracellular to periplasm
   N-(2-Methyl-3- Chloro-4-Hydroxyphenyl)-Anthranilic Acid [extracellular space] ⇌ N-(2-Methyl-3- Chloro-4-Hydroxyphenyl)-Anthranilic Acid [periplasm]

1082. Glucuronate transport in via proton symport N-(2-Methyl-3- Chloro-4-Hydroxyphenyl)-Anthranilic Acid, periplasmatic
   H+ [periplasm] + N-(2-Methyl-3- Chloro-4-Hydroxyphenyl)-Anthranilic Acid [periplasm] → H+ [cytosol] + N-(2-Methyl-3- Chloro-4-Hydroxyphenyl)-Anthranilic Acid [cytosol]

1083. Tolfenamic Acid M5A diffusion extracellular to periplasm
   Tolfenamic Acid M5A [extracellular space] ⇌ Tolfenamic Acid M5A [periplasm]

1084. Glucuronate transport in via proton symport Tolfenamic Acid M5A, periplasmatic
   H+ [periplasm] + Tolfenamic Acid M5A [periplasm] → H+ [cytosol] + Tolfenamic Acid M5A [cytosol]

1085. Tolfenamic Acid M5B diffusion extracellular to periplasm
   Tolfenamic Acid M5B [extracellular space] ⇌ Tolfenamic Acid M5B [periplasm]

1086. Glucuronate transport in via proton symport Tolfenamic Acid M5B, periplasmatic
   H+ [periplasm] + Tolfenamic Acid M5B [periplasm] → H+ [cytosol] + Tolfenamic Acid M5B [cytosol]

1087. N-(2-Methyl-3-Chloro-5-Hydroxyphenyl)-Anthranilic Acid  diffusion extracellular to periplasm
   N-(2-Methyl-3-Chloro-5-Hydroxyphenyl)-Anthranilic Acid [extracellular space] ⇌ N-(2-Methyl-3-Chloro-5-Hydroxyphenyl)-Anthranilic Acid [periplasm]

1088. Glucuronate transport in via proton symport N-(2-Methyl-3-Chloro-5-Hydroxyphenyl)-Anthranilic Acid, periplasmatic
   H+ [periplasm] + N-(2-Methyl-3-Chloro-5-Hydroxyphenyl)-Anthranilic Acid [periplasm] → H+ [cytosol] + N-(2-Methyl-3-Chloro-5-Hydroxyphenyl)-Anthranilic Acid [cytosol]

1089. beta-glucuronidase reaction product export N-(2-Methyl-3-Chloro-5-Hydroxyphenyl)-Anthranilic Acid, periplasmatic
   N-(2-Methyl-3-Chloro-5-Hydroxyphenyl)-Anthranilic Acid [cytosol] → N-(2-Methyl-3-Chloro-5-Hydroxyphenyl)-Anthranilic Acid [periplasm]

1090. N-(2-Carboxy-3-Chlorophenyl)-Anthranilic Acid  diffusion extracellular to periplasm
   N-(2-Carboxy-3-Chlorophenyl)-Anthranilic Acid [extracellular space] ⇌ N-(2-Carboxy-3-Chlorophenyl)-Anthranilic Acid [periplasm]

1091. Glucuronate transport in via proton symport N-(2-Carboxy-3-Chlorophenyl)-Anthranilic Acid, periplasmatic
   H+ [periplasm] + N-(2-Carboxy-3-Chlorophenyl)-Anthranilic Acid [periplasm] → H+ [cytosol] + N-(2-Carboxy-3-Chlorophenyl)-Anthranilic Acid [cytosol]

1092. N-(2-Methyl-3-Chloro-4-Metoxyphenyl)-Anthranilic Acid  diffusion extracellular to periplasm
   N-(2-Methyl-3-Chloro-4-Metoxyphenyl)-Anthranilic Acid [extracellular space] ⇌ N-(2-Methyl-3-Chloro-4-Metoxyphenyl)-Anthranilic Acid [periplasm]

1093. Glucuronate transport in via proton symport N-(2-Methyl-3-Chloro-4-Metoxyphenyl)-Anthranilic Acid, periplasmatic
   H+ [periplasm] + N-(2-Methyl-3-Chloro-4-Metoxyphenyl)-Anthranilic Acid [periplasm] → H+ [cytosol] + N-(2-Methyl-3-Chloro-4-Metoxyphenyl)-Anthranilic Acid [cytosol]

1094. beta-glucuronidase reaction product export Tolfenamic Acid, periplasmatic
   Tolfenamic Acid [cytosol] → Tolfenamic Acid [periplasm]

1095. Tolfenamic Acid diffusion extracellular to periplasm
   Tolfenamic Acid [extracellular space] ⇌ Tolfenamic Acid [periplasm]

1096. Telmisartan Glucuronide diffusion extracellular to periplasm
   Telmisartan Glucuronide [extracellular space] ⇌ Telmisartan Glucuronide [periplasm]

1097. Glucuronate transport in via proton symport Telmisartan Glucuronide, periplasmatic
   H+ [periplasm] + Telmisartan Glucuronide [periplasm] → H+ [cytosol] + Telmisartan Glucuronide [cytosol]

1098. beta-glucuronidase reaction product export Telmisartan, periplasmatic
   Telmisartan [cytosol] → Telmisartan [periplasm]

1099. Telmisartan diffusion extracellular to periplasm
   Telmisartan [extracellular space] ⇌ Telmisartan [periplasm]

1100. beta-glucuronidase reaction product export thiomethyl-conjugate-acetaminophen, periplasmatic
   thiomethyl-conjugate-acetaminophen [cytosol] → thiomethyl-conjugate-acetaminophen [periplasm]

1101. thiomethyl-conjugate-acetaminophen diffusion extracellular to periplasm
   thiomethyl-conjugate-acetaminophen [extracellular space] ⇌ thiomethyl-conjugate-acetaminophen [periplasm]

1102. Trimethylamine N-oxide diffusion extracellular to periplasm
   Trimethylamine N-oxide [extracellular space] ⇌ Trimethylamine N-oxide [periplasm]

1103. trimethylamine diffusion extracellular to periplasm
   trimethylamine [extracellular space] ⇌ trimethylamine [periplasm]

1104. Tolcapone N-Acetyl Amino Glucuronide diffusion extracellular to periplasm
   Tolcapone N-Acetyl Amino Glucuronide [extracellular space] ⇌ Tolcapone N-Acetyl Amino Glucuronide [periplasm]

1105. Glucuronate transport in via proton symport Tolcapone N-Acetyl Amino Glucuronide, periplasmatic
   H+ [periplasm] + Tolcapone N-Acetyl Amino Glucuronide [periplasm] → H+ [cytosol] + Tolcapone N-Acetyl Amino Glucuronide [cytosol]

1106. beta-glucuronidase reaction product export Tolcapone N-Acetyl Amino Metabolite, periplasmatic
   Tolcapone N-Acetyl Amino Metabolite [cytosol] → Tolcapone N-Acetyl Amino Metabolite [periplasm]

1107. Tolcapone N-Acetyl Amino Metabolite diffusion extracellular to periplasm
   Tolcapone N-Acetyl Amino Metabolite [extracellular space] ⇌ Tolcapone N-Acetyl Amino Metabolite [periplasm]

1108. Tolcapone Amine Glucuronide diffusion extracellular to periplasm
   Tolcapone Amine Glucuronide [extracellular space] ⇌ Tolcapone Amine Glucuronide [periplasm]

1109. Glucuronate transport in via proton symport Tolcapone Amine Glucuronide, periplasmatic
   H+ [periplasm] + Tolcapone Amine Glucuronide [periplasm] → H+ [cytosol] + Tolcapone Amine Glucuronide [cytosol]

1110. beta-glucuronidase reaction product export Tolcapone Amine Derivative, periplasmatic
   Tolcapone Amine Derivative [cytosol] → Tolcapone Amine Derivative [periplasm]

1111. Tolcapone Amine Derivative diffusion extracellular to periplasm
   Tolcapone Amine Derivative [extracellular space] ⇌ Tolcapone Amine Derivative [periplasm]

1112. Tolcapone 3-Beta-D-Glucuronide diffusion extracellular to periplasm
   Tolcapone 3-Beta-D-Glucuronide [extracellular space] ⇌ Tolcapone 3-Beta-D-Glucuronide [periplasm]

1113. Glucuronate transport in via proton symport Tolcapone 3-Beta-D-Glucuronide, periplasmatic
   H+ [periplasm] + Tolcapone 3-Beta-D-Glucuronide [periplasm] → H+ [cytosol] + Tolcapone 3-Beta-D-Glucuronide [cytosol]

1114. beta-glucuronidase reaction product export Tolcapone?Ñ?è, periplasmatic
   Tolcapone [cytosol] → Tolcapone [periplasm]

1115. Tolcapone?Ñ?è diffusion extracellular to periplasm
   Tolcapone [extracellular space] ⇌ Tolcapone [periplasm]

1116. beta-glucuronidase reaction product export Tempol Hydroxylamine, periplasmatic
   Tempol Hydroxylamine [cytosol] → Tempol Hydroxylamine [periplasm]

1117. Tempol Hydroxylamine diffusion extracellular to periplasm
   Tempol Hydroxylamine [extracellular space] ⇌ Tempol Hydroxylamine [periplasm]

1118. Tempol 1-O-Glucuronide And 4-O-Glucoside diffusion extracellular to periplasm
   Tempol 1-O-Glucuronide And 4-O-Glucoside [extracellular space] ⇌ Tempol 1-O-Glucuronide And 4-O-Glucoside [periplasm]

1119. Glucuronate transport in via proton symport Tempol 1-O-Glucuronide And 4-O-Glucoside, periplasmatic
   H+ [periplasm] + Tempol 1-O-Glucuronide And 4-O-Glucoside [periplasm] → H+ [cytosol] + Tempol 1-O-Glucuronide And 4-O-Glucoside [cytosol]

1120. Tempol 4-O-Glucuronide diffusion extracellular to periplasm
   Tempol 4-O-Glucuronide [extracellular space] ⇌ Tempol 4-O-Glucuronide [periplasm]

1121. Glucuronate transport in via proton symport Tempol 4-O-Glucuronide, periplasmatic
   H+ [periplasm] + Tempol 4-O-Glucuronide [periplasm] → H+ [cytosol] + Tempol 4-O-Glucuronide [cytosol]

1122. beta-glucuronidase reaction product export Tempol 4-O-Glucoside, periplasmatic
   Tempol 4-O-Glucoside [cytosol] → Tempol 4-O-Glucoside [periplasm]

1123. Tempol 4-O-Glucoside diffusion extracellular to periplasm
   Tempol 4-O-Glucoside [extracellular space] ⇌ Tempol 4-O-Glucoside [periplasm]

1124. Trehalose diffusion extracellular to periplasm
   Trehalose [extracellular space] ⇌ Trehalose [periplasm]

1125. trehalose transport via PEP:Pyr PTS, periplasmatic, EC 2.7.1.69
   Phosphoenolpyruvate [cytosol] + Trehalose [periplasm] → Pyruvate [cytosol] + alpha,alpha-Trehalose 6-phosphate [cytosol]

1126. L-tryptophan diffusion extracellular to periplasm
   L-tryptophan [extracellular space] ⇌ L-tryptophan [periplasm]

1127. L-tryptophan reversible transport via proton symport, periplasmatic
   H+ [periplasm] + L-tryptophan [periplasm] ⇌ H+ [cytosol] + L-tryptophan [cytosol]

1128. thiomethyl-sulphoxide-acetaminophen-glucuronide diffusion extracellular to periplasm
   thiomethyl-sulphoxide-acetaminophen-glucuronide [extracellular space] ⇌ thiomethyl-sulphoxide-acetaminophen-glucuronide [periplasm]

1129. Glucuronate transport in via proton symport thiomethyl-sulphoxide-acetaminophen-glucuronide, periplasmatic
   H+ [periplasm] + thiomethyl-sulphoxide-acetaminophen-glucuronide [periplasm] → H+ [cytosol] + thiomethyl-sulphoxide-acetaminophen-glucuronide [cytosol]

1130. thiosulfate(2-) diffusion extracellular to periplasm
   thiosulfate(2-) [extracellular space] ⇌ thiosulfate(2-) [periplasm]

1131. thiosulfate transport via ABC system, periplasmatic, EC 3.6.3.25
   ATP [cytosol] + H2O [cytosol] + thiosulfate(2-) [periplasm] → ADP [cytosol] + H+ [cytosol] + phosphate [cytosol] + thiosulfate(2-) [cytosol]

1132. tetradecanoate (n-C14:0) diffusion extracellular to periplasm
   tetradecanoate (n-C14:0) [extracellular space] ⇌ tetradecanoate (n-C14:0) [periplasm]

1133. Tetradecanoate transport via proton symport, periplasmatic
   H+ [periplasm] + tetradecanoate (n-C14:0) [periplasm] → H+ [cytosol] + tetradecanoate (n-C14:0) [cytosol]

1134. L-tyrosine diffusion extracellular to periplasm
   L-tyrosine [extracellular space] ⇌ L-tyrosine [periplasm]

1135. L-tyrosine reversible transport via proton symport, periplasmatic
   H+ [periplasm] + L-tyrosine [periplasm] ⇌ H+ [cytosol] + L-tyrosine [cytosol]

1136. uracil diffusion extracellular to periplasm
   uracil [extracellular space] ⇌ uracil [periplasm]

1137. uracil transport in via proton symport, periplasmatic
   H+ [periplasm] + uracil [periplasm] → H+ [cytosol] + uracil [cytosol]

1138. Uridine diffusion extracellular to periplasm
   Uridine [extracellular space] ⇌ Uridine [periplasm]

1139. Uridine Transport in via Proton Symport Reversible, periplasmatic
   H+ [periplasm] + Uridine [periplasm] ⇌ H+ [cytosol] + Uridine [cytosol]

1140. Uridine Transport in via Sodium Symport, periplasmatic
   Sodium [periplasm] + Uridine [periplasm] → Sodium [cytosol] + Uridine [cytosol]

1141. L-valine diffusion extracellular to periplasm
   L-valine [extracellular space] ⇌ L-valine [periplasm]

1142. L-valine transport via ABC system, periplasmatic
   ATP [cytosol] + H2O [cytosol] + L-valine [periplasm] → ADP [cytosol] + H+ [cytosol] + phosphate [cytosol] + L-valine [cytosol]

1143. L-valine reversible transport via proton symport, periplasmatic
   H+ [periplasm] + L-valine [periplasm] ⇌ H+ [cytosol] + L-valine [cytosol]

1144. Xanthine diffusion extracellular to periplasm
   Xanthine [extracellular space] ⇌ Xanthine [periplasm]

1145. xanthine transport in via proton symport, periplasmatic
   H+ [periplasm] + Xanthine [periplasm] → H+ [cytosol] + Xanthine [cytosol]

1146. aldehydo-D-xylose diffusion extracellular to periplasm
   aldehydo-D-xylose [extracellular space] ⇌ aldehydo-D-xylose [periplasm]

1147. D-xylose transport via ABC system, periplasmatic
   ATP [cytosol] + H2O [cytosol] + aldehydo-D-xylose [periplasm] → ADP [cytosol] + H+ [cytosol] + phosphate [cytosol] + aldehydo-D-xylose [cytosol]

1148. D-Xylose Reversible Transport, periplasmatic
   aldehydo-D-xylose [periplasm] ⇌ aldehydo-D-xylose [cytosol]

1149. Zinc diffusion extracellular to periplasm
   Zinc [extracellular space] ⇌ Zinc [periplasm]

1150. zinc transport via ABC system, periplasmatic, EC 3.6.3.5
   ATP [cytosol] + H2O [cytosol] + Zinc [periplasm] → ADP [cytosol] + H+ [cytosol] + phosphate [cytosol] + Zinc [cytosol]

Subsystem: Transport, periplasmatic